AGORA2 Lactobacillus iners LEAF 2062A h1, a genome-scale metabolic model of Lactobacillus iners LEAF 2062A h1: subsystems with one or two reactions
Reactions are grouped by the subsystem they have in other AGORA2 strains.

Zeatin biosynthesis
1. 2-Isopentenyl-diphosphate:ATP delta2-isopentenyltransferase
   ATP + Dimethylallyl diphosphate + proton ⇌ Isopentenyladenosine-5-triphosphate + Diphosphate  (cytoplasm)
   Genes: HMPREF9218_RS02715 or folP
2. 2-Isopentenyl-diphosphate:ADP delta2-isopentenyltransferase
   ADP + Dimethylallyl diphosphate + proton ⇌ Isopnetenyladenosine-5-diphosphate + Diphosphate  (cytoplasm)
   Genes: HMPREF9218_RS02715 or folP

Aminobenzoate degradation
1. 4-Nitrophenyl phosphate phosphohydrolase, EC 3.1.3.1, 3.1.3.2, 3.1.3.41
   4-nitrophenyl phosphate(2-) + Water → proton + hydrogenphosphate + 4-Hydroxynitrobenzene, p-Nitrophenol  (cytoplasm)
   Genes: WP_006735848.1

Tryptophan metabolism
1. Acetyl Coenzyme A C-Acetyltransferase, EC 2.3.1.9
   2 Acetyl-CoA ⇌ Acetoacetyl-CoA + Coenzyme A  (cytoplasm)
   Genes: HMPREF9218_RS06240 or WP_006736292.1 or HMPREF9218_RS06240

Glutathione metabolism
1. Alanyl Aminopeptidase (Cys-Gly), EC 3.4.11.1, 3.4.11.2, 3.4.11.23, 3.4.13.-, 3.4.13.18
   L-cysteinylglycine + Water → L-cysteine + Glycine  (cytoplasm)
   Genes: HMPREF9218_RS05070 or HMPREF9218_RS02670 or WP_006729309.1
2. Gamma-glutamyltransferase, EC 2.3.2.2
   L-cysteinylglycine + L-glutamate → Reduced glutathione + Water  (cytoplasm)

N-glycan degradation
1. CMP-N-acetylneuraminate:alpha-N-acetylneuraminyl-2,3-beta-D-galactoside alpha-2,8-N-acetylneuraminyltransferase
   CMP-N-acetyl-beta-neuraminate(2-) + alpha-N-acetylneuraminosyl-(2->3)-beta-D-galactosyl-(1->4)-beta-D-glucosylceramide(1-) ⇌ CMP + GD3 + proton  (cytoplasm)
   Genes: HMPREF9218_RS02635
2. CMP-N-acetylneuraminate:alpha-N-acetylneuraminyl-2,3-beta-D-galactoside alpha-2,8-N-acetylneuraminyltransferase
   alpha-N-Acetylneuraminyl-2,3-beta-D-galactosyl-R + CMP-N-acetyl-beta-neuraminate(2-) ⇌ alpha-N-Acetylneuraminyl-2,8-alpha-N-acetylneuraminyl-2,3-beta-D- galactosyl-R + CMP + proton  (cytoplasm)
   Genes: HMPREF9218_RS02635

Biotin metabolism
1. Biotin-amide amidohydrolase
   Biotin amide + Water ⇌ Biotin + Ammonium  (cytoplasm)
   Genes: HMPREF9218_RS06260
2. Biotinidase (Biotin), EC 3.5.1.12
   Biocytin + Water → Biotin + L-lysine  (cytoplasm)
   Genes: HMPREF9218_RS06260

Atrazine degradation
1. biuret amidohydrolase
   Biuret + Water ⇌ Allophanate + Ammonium  (cytoplasm)
   Genes: def or HMPREF9218_RS02160
2. Biuret amidohydrolase
   Biuret + Water + proton ⇌ Carbon dioxide + Ammonium + Urea  (cytoplasm)
   Genes: def or HMPREF9218_RS02160

C5-branched dibasic acid metabolism
1. (3S)-citryl-CoA oxaloacetate-lyase (acetyl-CoA-forming)
   (3S)-Citryl-CoA ⇌ Acetyl-CoA + proton + Oxaloacetate  (cytoplasm)
   Genes: WP_006736230.1
2. methyloxaloacetate carboxy-lyase (2-oxobutanoate-forming)
   2-Oxobutanoate + Carbon dioxide ⇌ proton + Methyloxaloacetate  (cytoplasm)
   Genes: WP_006736254.1 or HMPREF9218_RS05615

Beta-alanine metabolism
1. N-(D-1-carboxyethyl)-beta-alanine:NAD+ oxidoreductase(beta-alanine-forming)
   beta-Alanopine + Water + Nicotinamide adenine dinucleotide ⇌ beta-alanine + proton + Nicotinamide adenine dinucleotide - reduced + Pyruvate  (cytoplasm)
   Genes: HMPREF9218_RS02200
2. N-Acetyl-beta-alanine amidohydrolase
   Water + N-Acetyl-beta-alanine ⇌ Acetate + beta-alanine  (cytoplasm)
   Genes: HMPREF9218_RS03995 or WP_006732658.1

Glycine, serine, alanine, and threonine metabolism
1. choline dehydrogenase, EC 1.1.1.-, 1.1.1.1
   Choline + Nicotinamide adenine dinucleotide → betaine aldehyde + proton + Nicotinamide adenine dinucleotide - reduced  (cytoplasm)
   Genes: HMPREF9218_RS00495
2. Glycine Hydroxymethyltransferase, Reversible, EC 2.1.2.1
   L-serine + 5,6,7,8-Tetrahydrofolate ⇌ Glycine + Water + 5,10-Methylenetetrahydrofolate  (cytoplasm)

Heme synthesis
1. Ferrochelatase, Cytosol
   Fe2+ + Protoporphyrin → 2 proton + Protoheme  (cytoplasm)
   Genes: HMPREF9218_RS04480

Drug metabolism
1. Cytosine Deaminase (5-Fluorocytosine)
   5-Fluorocytosine + Water + proton → 5-Fluorouracil + Ammonium  (cytoplasm)
   Genes: 879303.3.917.peg

Urea cycle
1. L-Glutamate 5-Semialdehyde Dehydratase (Spontaneous)
   L-Glutamate 5-semialdehyde → 1-Pyrroline-5-carboxylate + Water + proton  (cytoplasm)

tRNA Charging
1. Glutamyl-tRNA synthetase, EC 6.1.1.17
   ATP + L-glutamate + tRNA (Glu) → AMP + L-Glutamyl-tRNA(Glu) + Diphosphate  (cytoplasm)
   Genes: HMPREF9218_RS03530

Glyoxylate and dicarboxylate metabolism
1. Glycerate Kinase, EC 2.7.1.165, 2.7.1.31
   ATP + D-glycerate → D-Glycerate 2-phosphate + ADP + proton  (cytoplasm)
   Genes: HMPREF9218_RS03250
2. hydroxypyruvate isomerase, EC 5.3.1.22
   3-hydroxypyruvate ⇌ 2-Hydroxy-3-oxopropanoate  (cytoplasm)
   Genes: lacA or lacB

Tetrahydrobiopterin metabolism
1. GTP Cyclohydrolase I, EC 3.5.4.16
   GTP + Water → 7,8-dihydroneopterin 3-triphosphate(4-) + Formate + proton  (cytoplasm)
   Genes: 879303.3.525_1.peg

Sphingolipid metabolism
1. Sphingomyelin Phosphodiesterase, EC 3.1.4.12
   Water + sphingomyelin betaine → choline phosphate(1-) + N-acylsphingosine + proton  (cytoplasm)
   Genes: G6Z82_RS05705

Inositol phosphate metabolism
1. ATP:1D-Myo-Inositol-1, 3, 4, 6-Tetrakisphosphate 5-Phosphotransferase, EC 2.7.1.140
   ATP + myo-inositol 1,3,4,6-tetrakisphosphate(8-) → ADP + proton + myo-inositol 1,3,4,5,6-pentakisphosphate(10-)  (cytoplasm)
   Genes: HMPREF9218_RS01030

Biosynthesis of siderophore group nonribosomal peptides
1. isochorismatase, EC 3.3.2.1
   Water + Isochorismate → 2,3-Dihydro-2,3-dihydroxybenzoate + Pyruvate  (cytoplasm)
   Genes: G6Z82_RS00510

Lipopolysaccharide biosynthesis
1. 3-deoxy-manno-octulosonate cytidylyltransferase, EC 2.7.7.38
   CTP + 3-Deoxy-D-manno-2-octulosonate → CMP-3-deoxy-D-manno-octulosonate + Diphosphate  (cytoplasm)
   Genes: HMPREF9218_RS02525 or WP_006729134.1

Ascorbate and aldarate metabolism
1. L-Gulono-1,4-lactone lactonohydrolase
   L-gulono-1,4-lactone + Water ⇌ L-gulonate + proton  (cytoplasm)
   Genes: WP_006730577.1

Histone phosphorylation
1. [Protein]-L-serine epimerase
   Protein serine ⇌ [Protein]-D-serine  (cytoplasm)
   Genes: HMPREF9218_RS04940 or WP_006730459.1
2. ATP:protein-L-histidine N(pi)-phosphotransferase
   ATP + Protein histidine → ADP + proton + Protein N-pros-phosphohistidine  (cytoplasm)
   Genes: WP_006736052.1 or WP_006729007.1 or HMPREF9218_RS02960 or HMPREF9218_RS00500

Histidine metabolism
1. N-Formyl-L-aspartate amidohydrolase
   Water + N-Formyl-L-aspartate ⇌ L-aspartate + Formate  (cytoplasm)
   Genes: HMPREF9218_RS01060

Unassigned
1. Oxaloacetate Decarboxylase, EC 1.1.1.38, 1.1.1.40, 4.1.1.-, 4.1.1.3
   proton + Oxaloacetate → Carbon dioxide + Pyruvate  (cytoplasm)
   Genes: WP_006736254.1 or HMPREF9218_RS05615
2. ATP:(R)-Glycerate 3-Phosphotransferase Ec:2.7.1.31
   ATP + D-glycerate → 3-Phospho-D-glycerate + ADP + proton  (cytoplasm)
   Genes: HMPREF9218_RS05900 or HMPREF9218_RS03250

Cyanoamino acid metabolism
1. (Z)-phenylacetaldehyde-oxime hydro-lyase
   (Z)-Phenylacetaldehyde oxime ⇌ Benzyl cyanide + Water  (cytoplasm)
   Genes: alr or HMPREF9218_RS03320

Oxidative phosphorylation
1. Inorganic Diphosphatase, EC 3.6.1.1
   Water + Diphosphate → proton + 2 hydrogenphosphate  (cytoplasm)
   Genes: G6Z82_RS03220 or HMPREF9218_RS05730

Selenoamino acid metabolism
1. Se-Adenosylselenohomocysteine Hydrolase, EC 3.3.1.1
   Water + Se-Adenosylselenohomocysteine → Adenosine + Selenohomocysteine  (cytoplasm)
   Genes: G6Z82_RS00510

ROS detoxification
1. hydrogen peroxide reductase (thioredoxin), EC 1.11.1.7
   Hydrogen peroxide + Reduced thioredoxin → 2 Water + Oxidized thioredoxin  (cytoplasm)
   Genes: HMPREF9218_RS04930

Others
1. Trimetaphosphate hydrolase
   Water + Trimetaphosphate ⇌ proton + triphosphate(5-)  (cytoplasm)
   Genes: WP_006729453.1
2. triphosphoribosyl-dephospho-CoA synthase
   ATP + Dephospho-CoA + proton ⇌ Adenine + 2-(5-triphosphoribosyl)-3-dephospho-CoA  (cytoplasm)
   Genes: upp or HMPREF9218_RS00365 or HMPREF9218_RS04800

CoA catabolism
1. ATP:Pantothenate 4-Phosphotransferase, EC 2.7.1.33
   N-[(R)-pantothenoyl]-L-cysteinate + ATP ⇌ N-((R)-4-Phosphopantothenoyl)-L-cysteine + ADP + proton  (cytoplasm)
   Genes: HMPREF9218_RS00915

Bile acid synthesis
1. Alcohol Dehydrogenase Bile Acid Biosynthesis
   Nicotinamide adenine dinucleotide + 5beta-cholestane-3alpha,7alpha,26-triol ⇌ proton + Nicotinamide adenine dinucleotide - reduced + 3alpha,7alpha-dihydroxy-5beta-cholestan-26-al  (cytoplasm)
   Genes: HMPREF9218_RS00495